Biotin metabolism in Microcystis aeruginosa (strain NIES-843)
Subsystem of Path2Models BMID000000141745, a genome-scale metabolic model of Microcystis aeruginosa (strain NIES-843). It holds 16 reactions and 13 genes.
The model assigns no subsystems; reactions are grouped by the KEGG pathway of their KEGG reaction, so a group may be only a fragment of its pathway. Arrows are two-way because the pipeline did not curate directions.

1. Biotinyl-5'-AMP:apo-[carboxylase] ligase (AMP-forming), EC 6.3.4.10, 6.3.4.11, 6.3.4.15, 6.3.4.9
   H(+) + AMP + Holo-[carboxylase] ⇌ biotinyl-5'-AMP + Apo-[carboxylase]  (intracellular)
   Genes: MAE_13400

2. biotin:CoA ligase (AMP-forming), EC 6.2.1.11, 6.3.4.10, 6.3.4.11, 6.3.4.15, 6.3.4.9
   H(+) + ATP + biotin ⇌ diphosphate(3-) + biotinyl-5'-AMP  (intracellular)
   Genes: MAE_13400

3. 6-Carboxyhyxanoate:CoA ligase (AMP-forming), EC 6.2.1.14
   diphosphate(3-) + AMP + pimeloyl-CoA(5-) ⇌ CoA + pimelate(2-) + ATP  (intracellular)
   Genes: MetaCyc_GHO8_4070_MONOMER

4. dethiobiotin:sulfur sulfurtransferase, EC 2.8.1.6
   2 H(+) + dethiobiotin(1-) + 2 S-adenosyl-L-methionine + 2 e(-) + a sulfur acceptor ⇌ biotin + 2 5'-deoxyadenosine + 2 L-methionine zwitterion  (intracellular)
   Genes: MAE_00170

5. 7,8-Diaminononanoate:carbon-dioxide cyclo-ligase, EC 6.3.3.3
   3 H(+) + dethiobiotin(1-) + ADP + phosphate ⇌ 7,8-diaminononanoate cation + CO(2) + ATP  (intracellular)
   Genes: MAE_50720 or MetaCyc_GHO8_5113_MONOMER

6. 6-Carboxyhexanoyl-CoA:L-alanine C-carboxyhexanoyltransferase (decarboxylating), EC 2.3.1.47
   H(+) + L-alanine zwitterion + pimeloyl-CoA(5-) ⇌ 8-amino-7-oxononanoic acid zwitterion + CoA + CO(2)  (intracellular)
   Genes: MAE_21170 or MetaCyc_GHO8_4070_MONOMER

7. RXN-11484.c, EC 2.3.1.47
   8-amino-7-oxononanoic acid zwitterion + CO(2) + holo-[acyl-carrier protein] ⇌ Pimelyl-[acyl-carrier protein] + L-alanine zwitterion  (intracellular)
   Genes: MAE_21170

8. S-Adenosyl-L-methionine:8-amino-7-oxononanoate aminotransferase, EC 2.6.1.62
   8-amino-7-oxononanoic acid zwitterion + S-adenosyl-L-methionine ⇌ 7,8-diaminononanoate cation + S-adenosyl-4-methylthio-2-oxobutanoate  (intracellular)
   Genes: MetaCyc_GHO8_17_MONOMER

9. glutaryl-[acp]-methyl-ester:malonyl-[acyl-carrier protein] C-acyltransferase (decarboxylating), EC 2.3.1.179, 2.3.1.41
   CO(2) + holo-[acyl-carrier protein] + 3-Ketopimeloyl-[acp] methyl ester ⇌ carboxyacetyl-[acyl-carrier protein] + Glutaryl-[acp] methyl ester  (intracellular)
   Genes: MAE_14960 or MAE_44840

10. glutaryl-[acp]-methyl-ester:NADP+ oxidoreductase, EC 1.3.1.10
   H(+) + NADPH + Enoylglutaryl-[acp] methyl ester ⇌ NADP(+) + Glutaryl-[acp] methyl ester  (intracellular)
   Genes: MAE_01820

11. 3-hydroxyglutaryl-[acp]-methyl-ester:NADP+ oxidoreductase, EC 1.1.1.100
   H(+) + NADPH + 3-Ketoglutaryl-[acp] methyl ester ⇌ NADP(+) + 3-Hydroxyglutaryl-[acp] methyl ester  (intracellular)
   Genes: MAE_33900 or MAE_56540

12. 3-hydroxyglutaryl-[acp]-methyl-ester hydro-lyase, EC 4.2.1.59
   H2O + Enoylglutaryl-[acp] methyl ester ⇌ 3-Hydroxyglutaryl-[acp] methyl ester  (intracellular)
   Genes: MAE_58190

13. 3-hydroxypimeloyl-[acp]-methyl-ester:NADP+ oxidoreductase, EC 1.1.1.100
   H(+) + NADPH + 3-Ketopimeloyl-[acp] methyl ester ⇌ NADP(+) + 3-Hydroxypimeloyl-[acp] methyl ester  (intracellular)
   Genes: MAE_33900 or MAE_56540

14. 3-hydroxypimeloyl-[acp]-methyl-ester hydro-lyase, EC 4.2.1.59
   H2O + Enoylpimeloyl-[acp] methyl ester ⇌ 3-Hydroxypimeloyl-[acp] methyl ester  (intracellular)
   Genes: MAE_58190

15. pimelyl-[acyl-carrier protein]-methyl-ester:NADP+ oxidoreductase, EC 1.3.1.10
   H(+) + NADPH + Enoylpimeloyl-[acp] methyl ester ⇌ Pimelyl-[acyl-carrier protein] methyl ester + NADP(+)  (intracellular)
   Genes: MAE_01820

16. malonyl-[acyl-carrier protein]-methyl-ester:malonyl-[acyl-carrier protein] C-acyltransferase, EC 2.3.1.179, 2.3.1.41
   CO(2) + holo-[acyl-carrier protein] + 3-Ketoglutaryl-[acp] methyl ester ⇌ carboxyacetyl-[acyl-carrier protein] + Malonyl-[acp] methyl ester  (intracellular)
   Genes: MAE_14960 or MAE_44840